# Metabolic pathways - Bacillus sp. S3 (part 1 of 8)
KEGG pathway baca01100
Organism: Bacillus sp. S3 (Prokaryotes > Bacteria > Bacilli > Bacillus)
Projected from a reference pathway through KEGG orthologs, so not all of it need apply to this organism.
Class: Pathway map

Fatty acid biosynthesis, elongation (module M00083, complete in this genome):
1. Acetyl-[acyl-carrier protein] + Malonyl-[acyl-carrier protein] <=> Acetoacetyl-[acp]. Acetyl-[acyl-carrier protein] + Malonyl-[acyl-carrier protein] <=> Acetoacetyl-[acp] + CO2 + Acyl-carrier protein (R04355, EC 2.3.1.179). Catalysed by 3-oxoacyl-[acyl-carrier-protein] synthase II: fabF (FAY30_03835), fabF (FAY30_07570).
2. Acetoacetyl-[acp] <=> (3R)-3-Hydroxybutanoyl-[acyl-carrier protein]. (3R)-3-Hydroxybutanoyl-[acyl-carrier protein] + NADP+ <=> Acetoacetyl-[acp] + NADPH + H+ (R04533, EC 1.1.1.100). Catalysed by 3-oxoacyl-[acyl-carrier protein] reductase: FAY30_03370, fabG (FAY30_09010), FAY30_09375, fabG (FAY30_10665), FAY30_11705, FAY30_11835, fabG (FAY30_13980), FAY30_15175, fabG (FAY30_19185), FAY30_22885, FAY30_23590, FAY30_23895, FAY30_23900, FAY30_26750.
3. (3R)-3-Hydroxybutanoyl-[acyl-carrier protein] <=> But-2-enoyl-[acyl-carrier protein]. (3R)-3-Hydroxybutanoyl-[acyl-carrier protein] <=> But-2-enoyl-[acyl-carrier protein] + H2O (R04428, EC 4.2.1.59). Catalysed by 3-hydroxyacyl-[acyl-carrier-protein] dehydratase: fabZ (FAY30_24635).
4. But-2-enoyl-[acyl-carrier protein] <=> Butyryl-[acp]. Butyryl-[acp] + NAD+ <=> But-2-enoyl-[acyl-carrier protein] + NADH + H+ (R04429, EC 1.3.1.9). Catalysed by enoyl-[acyl-carrier protein] reductase I: fabI (FAY30_07720). Alternatively: Butyryl-[acp] + NADP+ <=> But-2-enoyl-[acyl-carrier protein] + NADPH + H+ (R04430, EC 1.3.1.10, 1.3.1.104). Catalysed by enoyl-[acyl-carrier protein] reductase I: fabI; enoyl-[acyl-carrier protein] reductase III: fabL (FAY30_06395).
5. Butyryl-[acp] + Malonyl-[acyl-carrier protein] <=> 3-Oxohexanoyl-[acp]. Butyryl-[acp] + Malonyl-[acyl-carrier protein] <=> 3-Oxohexanoyl-[acp] + CO2 + Acyl-carrier protein (R04952, EC 2.3.1.179). Catalysed by 3-oxoacyl-[acyl-carrier-protein] synthase II: fabF.
6. 3-Oxohexanoyl-[acp] <=> (3R)-3-Hydroxyhexanoyl-[acyl-carrier protein]. (3R)-3-Hydroxyhexanoyl-[acyl-carrier protein] + NADP+ <=> 3-Oxohexanoyl-[acp] + NADPH + H+ (R04953, EC 1.1.1.100). Catalysed by 3-oxoacyl-[acyl-carrier protein] reductase: FAY30_03370, fabG, FAY30_09375, FAY30_11705, FAY30_11835, FAY30_15175, FAY30_22885, FAY30_23590, FAY30_23895, FAY30_23900, FAY30_26750.
7. (3R)-3-Hydroxyhexanoyl-[acyl-carrier protein] <=> trans-Hex-2-enoyl-[acp]. (3R)-3-Hydroxyhexanoyl-[acyl-carrier protein] <=> trans-Hex-2-enoyl-[acp] + H2O (R04954, EC 4.2.1.59). Catalysed by 3-hydroxyacyl-[acyl-carrier-protein] dehydratase: fabZ.
8. trans-Hex-2-enoyl-[acp] <=> Hexanoyl-[acp]. Hexanoyl-[acp] + NAD+ <=> trans-Hex-2-enoyl-[acp] + NADH + H+ (R04955, EC 1.3.1.9). Catalysed by enoyl-[acyl-carrier protein] reductase I: fabI. Alternatively: Hexanoyl-[acp] + NADP+ <=> trans-Hex-2-enoyl-[acp] + NADPH + H+ (R04956, EC 1.3.1.10, 1.3.1.104). Catalysed by enoyl-[acyl-carrier protein] reductase I: fabI; enoyl-[acyl-carrier protein] reductase III: fabL.
9. Hexanoyl-[acp] + Malonyl-[acyl-carrier protein] <=> 3-Oxooctanoyl-[acp]. Hexanoyl-[acp] + Malonyl-[acyl-carrier protein] <=> 3-Oxooctanoyl-[acp] + CO2 + Acyl-carrier protein (R04957, EC 2.3.1.179). Catalysed by 3-oxoacyl-[acyl-carrier-protein] synthase II: fabF.
10. 3-Oxooctanoyl-[acp] <=> (3R)-3-Hydroxyoctanoyl-[acyl-carrier protein]. (3R)-3-Hydroxyoctanoyl-[acyl-carrier protein] + NADP+ <=> 3-Oxooctanoyl-[acp] + NADPH + H+ (R04536, EC 1.1.1.100). Catalysed by 3-oxoacyl-[acyl-carrier protein] reductase: FAY30_03370, fabG, FAY30_09375, FAY30_11705, FAY30_11835, FAY30_15175, FAY30_22885, FAY30_23590, FAY30_23895, FAY30_23900, FAY30_26750.
11. (3R)-3-Hydroxyoctanoyl-[acyl-carrier protein] <=> trans-Oct-2-enoyl-[acp]. (3R)-3-Hydroxyoctanoyl-[acyl-carrier protein] <=> trans-Oct-2-enoyl-[acp] + H2O (R04537, EC 4.2.1.59). Catalysed by 3-hydroxyacyl-[acyl-carrier-protein] dehydratase: fabZ.
12. trans-Oct-2-enoyl-[acp] <=> Octanoyl-[acp]. Octanoyl-[acp] + NAD+ <=> trans-Oct-2-enoyl-[acp] + NADH + H+ (R04958, EC 1.3.1.9). Catalysed by enoyl-[acyl-carrier protein] reductase I: fabI. Alternatively: Octanoyl-[acp] + NADP+ <=> trans-Oct-2-enoyl-[acp] + NADPH + H+ (R04959, EC 1.3.1.10, 1.3.1.104). Catalysed by enoyl-[acyl-carrier protein] reductase I: fabI; enoyl-[acyl-carrier protein] reductase III: fabL.
13. Octanoyl-[acp] + Malonyl-[acyl-carrier protein] <=> 3-Oxodecanoyl-[acp]. Octanoyl-[acp] + Malonyl-[acyl-carrier protein] <=> 3-Oxodecanoyl-[acp] + CO2 + Acyl-carrier protein (R04960, EC 2.3.1.179). Catalysed by 3-oxoacyl-[acyl-carrier-protein] synthase II: fabF.
14. 3-Oxodecanoyl-[acp] <=> (3R)-3-Hydroxydecanoyl-[acyl-carrier protein]. (3R)-3-Hydroxydecanoyl-[acyl-carrier protein] + NADP+ <=> 3-Oxodecanoyl-[acp] + NADPH (R04534, EC 1.1.1.100). Catalysed by 3-oxoacyl-[acyl-carrier protein] reductase: FAY30_03370, fabG, FAY30_09375, FAY30_11705, FAY30_11835, FAY30_15175, FAY30_22885, FAY30_23590, FAY30_23895, FAY30_23900, FAY30_26750.
15. (3R)-3-Hydroxydecanoyl-[acyl-carrier protein] <=> trans-Dec-2-enoyl-[acp]. (3R)-3-Hydroxydecanoyl-[acyl-carrier protein] <=> trans-Dec-2-enoyl-[acp] + H2O (R04535, EC 4.2.1.59). Catalysed by 3-hydroxyacyl-[acyl-carrier-protein] dehydratase: fabZ.
16. trans-Dec-2-enoyl-[acp] <=> Decanoyl-[acp]. Decanoyl-[acp] + NAD+ <=> trans-Dec-2-enoyl-[acp] + NADH + H+ (R04961, EC 1.3.1.9). Catalysed by enoyl-[acyl-carrier protein] reductase I: fabI. Alternatively: Decanoyl-[acp] + NADP+ <=> trans-Dec-2-enoyl-[acp] + NADPH + H+ (R04962, EC 1.3.1.10, 1.3.1.104). Catalysed by enoyl-[acyl-carrier protein] reductase I: fabI; enoyl-[acyl-carrier protein] reductase III: fabL.
17. Decanoyl-[acp] + Malonyl-[acyl-carrier protein] <=> 3-Oxododecanoyl-[acp]. Decanoyl-[acp] + Malonyl-[acyl-carrier protein] <=> 3-Oxododecanoyl-[acp] + CO2 + Acyl-carrier protein (R04963, EC 2.3.1.179). Catalysed by 3-oxoacyl-[acyl-carrier-protein] synthase II: fabF.
18. 3-Oxododecanoyl-[acp] <=> (3R)-3-Hydroxydodecanoyl-[acyl-carrier protein]. (3R)-3-Hydroxydodecanoyl-[acyl-carrier protein] + NADP+ <=> 3-Oxododecanoyl-[acp] + NADPH + H+ (R04964, EC 1.1.1.100). Catalysed by 3-oxoacyl-[acyl-carrier protein] reductase: FAY30_03370, fabG, FAY30_09375, FAY30_11705, FAY30_11835, FAY30_15175, FAY30_22885, FAY30_23590, FAY30_23895, FAY30_23900, FAY30_26750.
19. (3R)-3-Hydroxydodecanoyl-[acyl-carrier protein] <=> trans-Dodec-2-enoyl-[acp]. (3R)-3-Hydroxydodecanoyl-[acyl-carrier protein] <=> trans-Dodec-2-enoyl-[acp] + H2O (R04965, EC 4.2.1.59). Catalysed by 3-hydroxyacyl-[acyl-carrier-protein] dehydratase: fabZ.
20. trans-Dodec-2-enoyl-[acp] <=> Dodecanoyl-[acyl-carrier protein]. Dodecanoyl-[acyl-carrier protein] + NAD+ <=> trans-Dodec-2-enoyl-[acp] + NADH + H+ (R04724, EC 1.3.1.9). Catalysed by enoyl-[acyl-carrier protein] reductase I: fabI. Alternatively: Dodecanoyl-[acyl-carrier protein] + NADP+ <=> trans-Dodec-2-enoyl-[acp] + NADPH + H+ (R04725, EC 1.3.1.10, 1.3.1.104). Catalysed by enoyl-[acyl-carrier protein] reductase I: fabI; enoyl-[acyl-carrier protein] reductase III: fabL.
21. Dodecanoyl-[acyl-carrier protein] + Malonyl-[acyl-carrier protein] <=> 3-Oxotetradecanoyl-[acp]. Dodecanoyl-[acyl-carrier protein] + Malonyl-[acyl-carrier protein] <=> 3-Oxotetradecanoyl-[acp] + CO2 + Acyl-carrier protein (R04726, EC 2.3.1.179). Catalysed by 3-oxoacyl-[acyl-carrier-protein] synthase II: fabF.
22. 3-Oxotetradecanoyl-[acp] <=> (3R)-3-Hydroxytetradecanoyl-[acyl-carrier protein]. (3R)-3-Hydroxytetradecanoyl-[acyl-carrier protein] + NADP+ <=> 3-Oxotetradecanoyl-[acp] + NADPH + H+ (R04566, EC 1.1.1.100). Catalysed by 3-oxoacyl-[acyl-carrier protein] reductase: FAY30_03370, fabG, FAY30_09375, FAY30_11705, FAY30_11835, FAY30_15175, FAY30_22885, FAY30_23590, FAY30_23895, FAY30_23900, FAY30_26750.
23. (3R)-3-Hydroxytetradecanoyl-[acyl-carrier protein] <=> trans-Tetradec-2-enoyl-[acp]. (3R)-3-Hydroxytetradecanoyl-[acyl-carrier protein] <=> trans-Tetradec-2-enoyl-[acp] + H2O (R04568, EC 4.2.1.59). Catalysed by 3-hydroxyacyl-[acyl-carrier-protein] dehydratase: fabZ.
24. trans-Tetradec-2-enoyl-[acp] <=> Tetradecanoyl-[acp]. Tetradecanoyl-[acp] + NAD+ <=> trans-Tetradec-2-enoyl-[acp] + NADH + H+ (R04966, EC 1.3.1.9). Catalysed by enoyl-[acyl-carrier protein] reductase I: fabI. Alternatively: Tetradecanoyl-[acp] + NADP+ <=> trans-Tetradec-2-enoyl-[acp] + NADPH + H+ (R04967, EC 1.3.1.10, 1.3.1.104). Catalysed by enoyl-[acyl-carrier protein] reductase I: fabI; enoyl-[acyl-carrier protein] reductase III: fabL.
25. Tetradecanoyl-[acp] + Malonyl-[acyl-carrier protein] <=> 3-Oxohexadecanoyl-[acp]. Tetradecanoyl-[acp] + Malonyl-[acyl-carrier protein] <=> 3-Oxohexadecanoyl-[acp] + CO2 + Acyl-carrier protein (R04968, EC 2.3.1.179). Catalysed by 3-oxoacyl-[acyl-carrier-protein] synthase II: fabF.
26. 3-Oxohexadecanoyl-[acp] <=> (3R)-3-Hydroxypalmitoyl-[acyl-carrier protein]. (3R)-3-Hydroxypalmitoyl-[acyl-carrier protein] + NADP+ <=> 3-Oxohexadecanoyl-[acp] + NADPH + H+ (R04543, EC 1.1.1.100). Catalysed by 3-oxoacyl-[acyl-carrier protein] reductase: FAY30_03370, fabG, FAY30_09375, FAY30_11705, FAY30_11835, FAY30_15175, FAY30_22885, FAY30_23590, FAY30_23895, FAY30_23900, FAY30_26750.
27. (3R)-3-Hydroxypalmitoyl-[acyl-carrier protein] <=> trans-Hexadec-2-enoyl-[acp]. (3R)-3-Hydroxypalmitoyl-[acyl-carrier protein] <=> trans-Hexadec-2-enoyl-[acp] + H2O (R04544, EC 4.2.1.59). Catalysed by 3-hydroxyacyl-[acyl-carrier-protein] dehydratase: fabZ.
28. trans-Hexadec-2-enoyl-[acp] <=> Hexadecanoyl-[acp]. Hexadecanoyl-[acp] + NAD+ <=> trans-Hexadec-2-enoyl-[acp] + NADH + H+ (R04969, EC 1.3.1.9). Catalysed by enoyl-[acyl-carrier protein] reductase I: fabI. Alternatively: Hexadecanoyl-[acp] + NADP+ <=> trans-Hexadec-2-enoyl-[acp] + NADPH + H+ (R04970, EC 1.3.1.10, 1.3.1.104). Catalysed by enoyl-[acyl-carrier protein] reductase I: fabI; enoyl-[acyl-carrier protein] reductase III: fabL.

beta-Oxidation (module M00087, complete in this genome):
1. Palmitoyl-CoA <=> trans-Hexadec-2-enoyl-CoA. Palmitoyl-CoA + FAD <=> trans-Hexadec-2-enoyl-CoA + FADH2 (R01279, EC 1.3.8.7). Catalysed by acyl-CoA dehydrogenase: FAY30_11880.
2. trans-Hexadec-2-enoyl-CoA <=> (S)-3-Hydroxyhexadecanoyl-CoA. (S)-3-Hydroxyhexadecanoyl-CoA <=> trans-Hexadec-2-enoyl-CoA + H2O (R04738, EC 4.2.1.17). Catalysed by enoyl-CoA hydratase: FAY30_18090.
3. (S)-3-Hydroxyhexadecanoyl-CoA <=> 3-Oxopalmitoyl-CoA. (S)-3-Hydroxyhexadecanoyl-CoA + NAD+ <=> 3-Oxopalmitoyl-CoA + NADH + H+ (R04737, EC 1.1.1.35). Catalysed by 3-hydroxyacyl-CoA dehydrogenase: FAY30_19920.
4. 3-Oxopalmitoyl-CoA <=> Tetradecanoyl-CoA + Acetyl-CoA. Tetradecanoyl-CoA + Acetyl-CoA <=> CoA + 3-Oxopalmitoyl-CoA (R03991, EC 2.3.1.16). Catalysed by acetyl-CoA acyltransferase: FAY30_05705, FAY30_19915.
5. Tetradecanoyl-CoA <=> trans-Tetradec-2-enoyl-CoA. Tetradecanoyl-CoA + FAD <=> trans-Tetradec-2-enoyl-CoA + FADH2 (R03990, EC 1.3.8.7). Catalysed by acyl-CoA dehydrogenase: FAY30_11880.
6. trans-Tetradec-2-enoyl-CoA <=> (S)-3-Hydroxytetradecanoyl-CoA. (S)-3-Hydroxytetradecanoyl-CoA <=> trans-Tetradec-2-enoyl-CoA + H2O (R04740, EC 4.2.1.17). Catalysed by enoyl-CoA hydratase: FAY30_18090.
7. (S)-3-Hydroxytetradecanoyl-CoA <=> 3-Oxotetradecanoyl-CoA. (S)-3-Hydroxytetradecanoyl-CoA + NAD+ <=> 3-Oxotetradecanoyl-CoA + NADH (R04739, EC 1.1.1.35). Catalysed by 3-hydroxyacyl-CoA dehydrogenase: FAY30_19920.
8. 3-Oxotetradecanoyl-CoA <=> Lauroyl-CoA + Acetyl-CoA. Lauroyl-CoA + Acetyl-CoA <=> CoA + 3-Oxotetradecanoyl-CoA (R03858, EC 2.3.1.16). Catalysed by acetyl-CoA acyltransferase: FAY30_05705, FAY30_19915.
9. Lauroyl-CoA <=> 2-trans-Dodecenoyl-CoA. Lauroyl-CoA + FAD <=> 2-trans-Dodecenoyl-CoA + FADH2 (R03857, EC 1.3.8.7). Catalysed by acyl-CoA dehydrogenase: FAY30_11880.
10. 2-trans-Dodecenoyl-CoA <=> (S)-3-Hydroxydodecanoyl-CoA. (S)-3-Hydroxydodecanoyl-CoA <=> 2-trans-Dodecenoyl-CoA + H2O (R04170, EC 4.2.1.17). Catalysed by enoyl-CoA hydratase: FAY30_18090.
11. (S)-3-Hydroxydodecanoyl-CoA <=> 3-Oxododecanoyl-CoA. (S)-3-Hydroxydodecanoyl-CoA + NAD+ <=> 3-Oxododecanoyl-CoA + NADH + H+ (R04741, EC 1.1.1.35). Catalysed by 3-hydroxyacyl-CoA dehydrogenase: FAY30_19920.
12. 3-Oxododecanoyl-CoA <=> Decanoyl-CoA + Acetyl-CoA. Decanoyl-CoA + Acetyl-CoA <=> CoA + 3-Oxododecanoyl-CoA (R04742, EC 2.3.1.16). Catalysed by acetyl-CoA acyltransferase: FAY30_05705, FAY30_19915.
13. Decanoyl-CoA <=> trans-Dec-2-enoyl-CoA. Decanoyl-CoA + FAD <=> trans-Dec-2-enoyl-CoA + FADH2 (R04754, EC 1.3.8.7). Catalysed by acyl-CoA dehydrogenase: FAY30_11880.
14. trans-Dec-2-enoyl-CoA <=> (S)-Hydroxydecanoyl-CoA. (S)-Hydroxydecanoyl-CoA <=> trans-Dec-2-enoyl-CoA + H2O (R04744, EC 4.2.1.17). Catalysed by enoyl-CoA hydratase: FAY30_18090.
15. (S)-Hydroxydecanoyl-CoA <=> 3-Oxodecanoyl-CoA. (S)-Hydroxydecanoyl-CoA + NAD+ <=> 3-Oxodecanoyl-CoA + NADH + H+ (R04743, EC 1.1.1.35). Catalysed by 3-hydroxyacyl-CoA dehydrogenase: FAY30_19920.
16. 3-Oxodecanoyl-CoA <=> Octanoyl-CoA + Acetyl-CoA. Octanoyl-CoA + Acetyl-CoA <=> CoA + 3-Oxodecanoyl-CoA (R03778, EC 2.3.1.16). Catalysed by acetyl-CoA acyltransferase: FAY30_05705, FAY30_19915.
17. Octanoyl-CoA <=> trans-Oct-2-enoyl-CoA. Octanoyl-CoA + FAD <=> trans-Oct-2-enoyl-CoA + FADH2 (R03777, EC 1.3.8.7). Catalysed by acyl-CoA dehydrogenase: FAY30_11880.
18. trans-Oct-2-enoyl-CoA <=> (S)-3-Hydroxyoctanoyl-CoA. (S)-3-Hydroxyoctanoyl-CoA <=> trans-Oct-2-enoyl-CoA + H2O (R04746, EC 4.2.1.17). Catalysed by enoyl-CoA hydratase: FAY30_18090.
19. (S)-3-Hydroxyoctanoyl-CoA <=> 3-Oxooctanoyl-CoA. (S)-3-Hydroxyoctanoyl-CoA + NAD+ <=> 3-Oxooctanoyl-CoA + NADH + H+ (R04745, EC 1.1.1.35). Catalysed by 3-hydroxyacyl-CoA dehydrogenase: FAY30_19920.
20. 3-Oxooctanoyl-CoA <=> Hexanoyl-CoA + Acetyl-CoA. Hexanoyl-CoA + Acetyl-CoA <=> CoA + 3-Oxooctanoyl-CoA (R04747, EC 2.3.1.16). Catalysed by acetyl-CoA acyltransferase: FAY30_05705, FAY30_19915.
21. Hexanoyl-CoA <=> trans-Hex-2-enoyl-CoA. Hexanoyl-CoA + FAD <=> trans-Hex-2-enoyl-CoA + FADH2 (R04751, EC 1.3.8.1, 1.3.8.7). Catalysed by butyryl-CoA dehydrogenase: FAY30_01145, FAY30_25125; acyl-CoA dehydrogenase: FAY30_11880.
22. trans-Hex-2-enoyl-CoA <=> (S)-Hydroxyhexanoyl-CoA. Reaction R04749. No gene is listed for this step.
23. (S)-Hydroxyhexanoyl-CoA <=> 3-Oxohexanoyl-CoA. (S)-Hydroxyhexanoyl-CoA + NAD+ <=> 3-Oxohexanoyl-CoA + NADH + H+ (R04748, EC 1.1.1.35). Catalysed by 3-hydroxyacyl-CoA dehydrogenase: FAY30_19920.
24. 3-Oxohexanoyl-CoA <=> Butanoyl-CoA + Acetyl-CoA. Acetyl-CoA + Butanoyl-CoA <=> CoA + 3-Oxohexanoyl-CoA (R01177, EC 2.3.1.16, 2.3.1.9). Catalysed by acetyl-CoA C-acetyltransferase: FAY30_03050, FAY30_16405, FAY30_25140; acetyl-CoA acyltransferase: FAY30_05705, FAY30_19915.
25. Butanoyl-CoA <=> Crotonoyl-CoA. Butanoyl-CoA + FAD <=> FADH2 + Crotonoyl-CoA (R01175, EC 1.3.8.1, 1.3.8.7). Catalysed by butyryl-CoA dehydrogenase: FAY30_01145, FAY30_25125; acyl-CoA dehydrogenase: FAY30_11880.
26. Crotonoyl-CoA <=> (S)-3-Hydroxybutanoyl-CoA. (S)-3-Hydroxybutanoyl-CoA <=> Crotonoyl-CoA + H2O (R03026, EC 4.2.1.150, 4.2.1.17). Catalysed by short-chain-enoyl-CoA hydratase: FAY30_07260; enoyl-CoA hydratase: FAY30_18090.
27. (S)-3-Hydroxybutanoyl-CoA <=> Acetoacetyl-CoA. (S)-3-Hydroxybutanoyl-CoA + NAD+ <=> Acetoacetyl-CoA + NADH + H+ (R01975, EC 1.1.1.35). Catalysed by 3-hydroxyacyl-CoA dehydrogenase: FAY30_19920.
28. Acetoacetyl-CoA <=> Acetyl-CoA. 2 Acetyl-CoA <=> CoA + Acetoacetyl-CoA (R00238, EC 2.3.1.16, 2.3.1.9). Catalysed by acetyl-CoA C-acetyltransferase: FAY30_03050, FAY30_16405, FAY30_25140; acetyl-CoA acyltransferase: FAY30_05705, FAY30_19915.

Tetrahydrofolate biosynthesis, GTP => THF (module M00126, complete in this genome):
1. GTP <=> Formamidopyrimidine nucleoside triphosphate. GTP + H2O <=> Formamidopyrimidine nucleoside triphosphate (R00428, EC 3.5.4.16). Catalysed by GTP cyclohydrolase IA: folE (FAY30_16010).
2. Formamidopyrimidine nucleoside triphosphate <=> 2,5-Diaminopyrimidine nucleoside triphosphate. Formamidopyrimidine nucleoside triphosphate + H2O <=> 2,5-Diaminopyrimidine nucleoside triphosphate + Formate (R05046, EC 3.5.4.16). Catalysed by GTP cyclohydrolase IA: folE.
3. 2,5-Diaminopyrimidine nucleoside triphosphate <=> 2,5-Diamino-6-(5'-triphosphoryl-3',4'-trihydroxy-2'-oxopentyl)-amino-4-oxopyrimidine (R05048, EC 3.5.4.16). Catalysed by GTP cyclohydrolase IA: folE.
4. 2,5-Diamino-6-(5'-triphosphoryl-3',4'-trihydroxy-2'-oxopentyl)-amino-4-oxopyrimidine <=> 7,8-Dihydroneopterin 3'-triphosphate. 7,8-Dihydroneopterin 3'-triphosphate + H2O <=> 2,5-Diamino-6-(5'-triphosphoryl-3',4'-trihydroxy-2'-oxopentyl)-amino-4-oxopyrimidine (R04639, EC 3.5.4.16). Catalysed by GTP cyclohydrolase IA: folE.
5. 7,8-Dihydroneopterin 3'-triphosphate <=> Dihydroneopterin phosphate. Reaction R04638. No gene is listed for this step.
6. Dihydroneopterin phosphate <=> 7,8-Dihydroneopterin. Reaction R04621. No gene is listed for this step.
  Alternative to steps 5-6: 7,8-Dihydroneopterin 3'-triphosphate <=> 7,8-Dihydroneopterin. 7,8-Dihydroneopterin 3'-triphosphate + 3 H2O <=> 7,8-Dihydroneopterin + 3 Orthophosphate (R04620, EC 3.1.3.1). Catalysed by alkaline phosphatase: FAY30_04755.
7. 7,8-Dihydroneopterin <=> 6-(Hydroxymethyl)-7,8-dihydropterin. 7,8-Dihydroneopterin <=> Glycolaldehyde + 6-(Hydroxymethyl)-7,8-dihydropterin (R03504, EC 4.1.2.25). Catalysed by 7,8-dihydroneopterin aldolase/epimerase/oxygenase: folB (FAY30_00435).
8. 6-(Hydroxymethyl)-7,8-dihydropterin <=> 6-Hydroxymethyl-7,8-dihydropterin diphosphate. ATP + 6-(Hydroxymethyl)-7,8-dihydropterin <=> AMP + 6-Hydroxymethyl-7,8-dihydropterin diphosphate (R03503, EC 2.7.6.3). Catalysed by 2-amino-4-hydroxy-6-hydroxymethyldihydropteridine diphosphokinase: folK (FAY30_00440).
9. From the product of step 7: 6-(Hydroxymethyl)-7,8-dihydropterin <=> Dihydropteroate. 6-(Hydroxymethyl)-7,8-dihydropterin + 4-Aminobenzoate <=> Dihydropteroate + H2O (R03066, EC 2.5.1.15). Catalysed by dihydropteroate synthase: folP (FAY30_00430).
10. From the product of step 8: 6-Hydroxymethyl-7,8-dihydropterin diphosphate <=> Dihydropteroate. 6-Hydroxymethyl-7,8-dihydropterin diphosphate + 4-Aminobenzoate <=> Diphosphate + Dihydropteroate (R03067, EC 2.5.1.15). Catalysed by dihydropteroate synthase: folP.
11. Dihydropteroate <=> Dihydrofolate. ATP + Dihydropteroate + L-Glutamate <=> ADP + Orthophosphate + Dihydrofolate (R02237, EC 6.3.2.12, 6.3.2.17). Catalysed by dihydrofolate synthase / folylpolyglutamate synthase: FAY30_17900.
12. Dihydrofolate <=> Tetrahydrofolate. Tetrahydrofolate + NAD+ <=> Dihydrofolate + NADH + H+ (R00936, EC 1.5.1.3). Catalysed by dihydrofolate reductase: FAY30_15460. Alternatively: Tetrahydrofolate + NADP+ <=> Dihydrofolate + NADPH + H+ (R00939, EC 1.5.1.3). Catalysed by dihydrofolate reductase: FAY30_15460.

Valine/isoleucine biosynthesis, pyruvate => valine / 2-oxobutanoate => isoleucine (module M00019, complete in this genome):
1. Pyruvate <=> (S)-2-Acetolactate. (S)-2-Acetolactate + CO2 <=> 2 Pyruvate (R00226, EC 2.2.1.6). Catalysed by acetolactate synthase I/II/III large subunit: ilvB (FAY30_05515), FAY30_11895, FAY30_19355, ilvB (FAY30_21235); acetolactate synthase I/III small subunit: ilvN (FAY30_05510).
2. (S)-2-Acetolactate <=> 3-Hydroxy-3-methyl-2-oxobutanoic acid (R05071, EC 1.1.1.86). Catalysed by ketol-acid reductoisomerase: ilvC (FAY30_05505).
3. 3-Hydroxy-3-methyl-2-oxobutanoic acid => (R)-2,3-Dihydroxy-3-methylbutanoate. (R)-2,3-Dihydroxy-3-methylbutanoate + NADP+ <=> 3-Hydroxy-3-methyl-2-oxobutanoic acid + NADPH + H+ (R04440, EC 1.1.1.86). Catalysed by ketol-acid reductoisomerase: ilvC.
  Alternative to steps 2-3: (S)-2-Acetolactate => (R)-2,3-Dihydroxy-3-methylbutanoate. (R)-2,3-Dihydroxy-3-methylbutanoate + NADP+ <=> (S)-2-Acetolactate + NADPH + H+ (R04439, EC 1.1.1.86). Catalysed by ketol-acid reductoisomerase: ilvC.
4. (R)-2,3-Dihydroxy-3-methylbutanoate <=> 3-Methyl-2-oxobutanoic acid. (R)-2,3-Dihydroxy-3-methylbutanoate <=> 3-Methyl-2-oxobutanoic acid + H2O (R04441, EC 4.2.1.9). Catalysed by dihydroxy-acid dehydratase: ilvD (FAY30_05520).
5. 3-Methyl-2-oxobutanoic acid <=> L-Valine. L-Valine + 2-Oxoglutarate <=> 3-Methyl-2-oxobutanoic acid + L-Glutamate (R01214, EC 2.6.1.42). Catalysed by branched-chain amino acid aminotransferase: FAY30_03685, ilvE (FAY30_05525).
6. New starting compound: 2-Oxobutanoate <=> (S)-2-Aceto-2-hydroxybutanoate. Pyruvate + 2-Oxobutanoate <=> (S)-2-Aceto-2-hydroxybutanoate + CO2 (R08648, EC 2.2.1.6). Catalysed by acetolactate synthase I/II/III large subunit: ilvB, FAY30_11895, FAY30_19355; acetolactate synthase I/III small subunit: ilvN.
7. (S)-2-Aceto-2-hydroxybutanoate <=> (R)-3-Hydroxy-3-methyl-2-oxopentanoate (R05069, EC 1.1.1.86). Catalysed by ketol-acid reductoisomerase: ilvC.
8. (R)-3-Hydroxy-3-methyl-2-oxopentanoate => (R)-2,3-Dihydroxy-3-methylpentanoate. (R)-2,3-Dihydroxy-3-methylpentanoate + NADP+ <=> (R)-3-Hydroxy-3-methyl-2-oxopentanoate + NADPH + H+ (R05068, EC 1.1.1.86). Catalysed by ketol-acid reductoisomerase: ilvC.
9. (R)-2,3-Dihydroxy-3-methylpentanoate <=> (S)-3-Methyl-2-oxopentanoic acid. (R)-2,3-Dihydroxy-3-methylpentanoate <=> (S)-3-Methyl-2-oxopentanoic acid + H2O (R05070, EC 4.2.1.9). Catalysed by dihydroxy-acid dehydratase: ilvD.
10. (S)-3-Methyl-2-oxopentanoic acid <=> L-Isoleucine. L-Isoleucine + 2-Oxoglutarate <=> (S)-3-Methyl-2-oxopentanoic acid + L-Glutamate (R02199, EC 2.6.1.42). Catalysed by branched-chain amino acid aminotransferase: FAY30_03685, ilvE.

De novo purine biosynthesis, PRPP + glutamine => IMP (module M00048, complete in this genome):
1. 5-Phospho-alpha-D-ribose 1-diphosphate + L-Glutamine <=> 5-Phosphoribosylamine. 5-Phosphoribosylamine + Diphosphate + L-Glutamate <=> L-Glutamine + 5-Phospho-alpha-D-ribose 1-diphosphate + H2O (R01072, EC 2.4.2.14). Catalysed by amidophosphoribosyltransferase: FAY30_01935.
2. 5-Phosphoribosylamine <=> 5'-Phosphoribosylglycinamide. ATP + 5-Phosphoribosylamine + Glycine <=> ADP + Orthophosphate + 5'-Phosphoribosylglycinamide (R04144, EC 6.3.4.13). Catalysed by phosphoribosylamine---glycine ligase: purD (FAY30_01955).
3. 5'-Phosphoribosylglycinamide <=> 5'-Phosphoribosyl-N-formylglycinamide. 10-Formyltetrahydrofolate + 5'-Phosphoribosylglycinamide <=> Tetrahydrofolate + 5'-Phosphoribosyl-N-formylglycinamide (R04325, EC 2.1.2.2). Catalysed by phosphoribosylglycinamide formyltransferase 1: purN (FAY30_01945).
4. 5'-Phosphoribosyl-N-formylglycinamide <=> 2-(Formamido)-N1-(5'-phosphoribosyl)acetamidine. ATP + 5'-Phosphoribosyl-N-formylglycinamide + L-Glutamine + H2O <=> ADP + Orthophosphate + 2-(Formamido)-N1-(5'-phosphoribosyl)acetamidine + L-Glutamate (R04463, EC 6.3.5.3). Catalysed by phosphoribosylformylglycinamidine synthase subunit PurS: purS (FAY30_01920); phosphoribosylformylglycinamidine synthase subunit PurQ / glutaminase: purQ (FAY30_01925); phosphoribosylformylglycinamidine synthase subunit PurL: purL (FAY30_01930).
5. 2-(Formamido)-N1-(5'-phosphoribosyl)acetamidine <=> Aminoimidazole ribotide. ATP + 2-(Formamido)-N1-(5'-phosphoribosyl)acetamidine <=> ADP + Orthophosphate + Aminoimidazole ribotide (R04208, EC 6.3.3.1). Catalysed by phosphoribosylformylglycinamidine cyclo-ligase: FAY30_01940.
6. Aminoimidazole ribotide <=> 5-Carboxyamino-1-(5-phospho-D-ribosyl)imidazole. ATP + Aminoimidazole ribotide + HCO3- <=> ADP + Orthophosphate + 5-Carboxyamino-1-(5-phospho-D-ribosyl)imidazole (R07404, EC 6.3.4.18). Catalysed by 5-(carboxyamino)imidazole ribonucleotide synthase: purK (FAY30_01905).
7. 5-Carboxyamino-1-(5-phospho-D-ribosyl)imidazole <=> 1-(5-Phospho-D-ribosyl)-5-amino-4-imidazolecarboxylate (R07405, EC 5.4.99.18). Catalysed by 5-(carboxyamino)imidazole ribonucleotide mutase: purE (FAY30_01900).
8. 1-(5-Phospho-D-ribosyl)-5-amino-4-imidazolecarboxylate <=> 1-(5'-Phosphoribosyl)-5-amino-4-(N-succinocarboxamide)-imidazole. ATP + 1-(5-Phospho-D-ribosyl)-5-amino-4-imidazolecarboxylate + L-Aspartate <=> ADP + Orthophosphate + 1-(5'-Phosphoribosyl)-5-amino-4-(N-succinocarboxamide)-imidazole (R04591, EC 6.3.2.6). Catalysed by phosphoribosylaminoimidazole-succinocarboxamide synthase: FAY30_01915.
9. 1-(5'-Phosphoribosyl)-5-amino-4-(N-succinocarboxamide)-imidazole <=> 1-(5'-Phosphoribosyl)-5-amino-4-imidazolecarboxamide. 1-(5'-Phosphoribosyl)-5-amino-4-(N-succinocarboxamide)-imidazole <=> Fumarate + 1-(5'-Phosphoribosyl)-5-amino-4-imidazolecarboxamide (R04559, EC 4.3.2.2). Catalysed by adenylosuccinate lyase: purB (FAY30_01910).
10. 1-(5'-Phosphoribosyl)-5-amino-4-imidazolecarboxamide <=> 1-(5'-Phosphoribosyl)-5-formamido-4-imidazolecarboxamide. 10-Formyltetrahydrofolate + 1-(5'-Phosphoribosyl)-5-amino-4-imidazolecarboxamide <=> Tetrahydrofolate + 1-(5'-Phosphoribosyl)-5-formamido-4-imidazolecarboxamide (R04560, EC 2.1.2.3). Catalysed by phosphoribosylaminoimidazolecarboxamide formyltransferase / IMP cyclohydrolase: purH (FAY30_01950).
11. 1-(5'-Phosphoribosyl)-5-formamido-4-imidazolecarboxamide <=> IMP. IMP + H2O <=> 1-(5'-Phosphoribosyl)-5-formamido-4-imidazolecarboxamide (R01127, EC 3.5.4.10). Catalysed by phosphoribosylaminoimidazolecarboxamide formyltransferase / IMP cyclohydrolase: purH.

Glycolysis (Embden-Meyerhof pathway), glucose => pyruvate (module M00001, complete in this genome):
1. alpha-D-Glucose <=> alpha-D-Glucose 6-phosphate. ATP + alpha-D-Glucose <=> ADP + alpha-D-Glucose 6-phosphate (R01786, EC 2.7.1.2). Catalysed by glucokinase: FAY30_03640, FAY30_16975, FAY30_22230.
2. alpha-D-Glucose 6-phosphate <=> D-Fructose 6-phosphate (R13199, EC 5.3.1.9). Catalysed by glucose-6-phosphate isomerase: FAY30_19615.
3. D-Fructose 6-phosphate <=> D-Fructose 1,6-bisphosphate. ATP + D-Fructose 6-phosphate <=> ADP + D-Fructose 1,6-bisphosphate (R00756, EC 2.7.1.11). Catalysed by 6-phosphofructokinase 1: pfkA (FAY30_18305).
4. D-Fructose 1,6-bisphosphate <=> Glycerone phosphate + D-Glyceraldehyde 3-phosphate (R01068, EC 4.1.2.13). Catalysed by fructose-bisphosphate aldolase, class II: FAY30_25080.
5. Glycerone phosphate <=> D-Glyceraldehyde 3-phosphate. D-Glyceraldehyde 3-phosphate <=> Glycerone phosphate (R01015, EC 5.3.1.1). Catalysed by triosephosphate isomerase (TIM): FAY30_13300, FAY30_20255.
6. D-Glyceraldehyde 3-phosphate <=> 3-Phospho-D-glyceroyl phosphate. D-Glyceraldehyde 3-phosphate + Orthophosphate + NAD+ <=> 3-Phospho-D-glyceroyl phosphate + NADH + H+ (R01061, EC 1.2.1.12, 1.2.1.59). Catalysed by glyceraldehyde 3-phosphate dehydrogenase (phosphorylating): gap (FAY30_20265); glyceraldehyde-3-phosphate dehydrogenase (NAD(P)+) (phosphorylating): FAY30_18230. Alternatively: D-Glyceraldehyde 3-phosphate + Orthophosphate + NADP+ <=> 3-Phospho-D-glyceroyl phosphate + NADPH + H+ (R01063, EC 1.2.1.59). Catalysed by glyceraldehyde-3-phosphate dehydrogenase (NAD(P)+) (phosphorylating): FAY30_18230.
7. 3-Phospho-D-glyceroyl phosphate <=> 3-Phospho-D-glycerate. ATP + 3-Phospho-D-glycerate <=> ADP + 3-Phospho-D-glyceroyl phosphate (R01512, EC 2.7.2.3). Catalysed by phosphoglycerate kinase: FAY30_20260.
8. 3-Phospho-D-glycerate <=> 2-Phospho-D-glycerate. 2-Phospho-D-glycerate <=> 3-Phospho-D-glycerate (R01518, EC 5.4.2.12). Catalysed by 2,3-bisphosphoglycerate-independent phosphoglycerate mutase: FAY30_20250.
9. 2-Phospho-D-glycerate <=> Phosphoenolpyruvate. 2-Phospho-D-glycerate <=> Phosphoenolpyruvate + H2O (R00658, EC 4.2.1.11). Catalysed by enolase 1/2/3: FAY30_20245.
10. Phosphoenolpyruvate <=> Pyruvate. ATP + Pyruvate <=> ADP + Phosphoenolpyruvate (R00200, EC 2.7.1.40). Catalysed by pyruvate kinase: pyk (FAY30_18300).

Histidine biosynthesis, PRPP => histidine (module M00026, complete in this genome):
1. 5-Phospho-alpha-D-ribose 1-diphosphate <=> 1-(5-Phospho-D-ribosyl)-ATP. 1-(5-Phospho-D-ribosyl)-ATP + Diphosphate <=> ATP + 5-Phospho-alpha-D-ribose 1-diphosphate (R01071, EC 2.4.2.17). Catalysed by ATP phosphoribosyltransferase: FAY30_20360; ATP phosphoribosyltransferase regulatory subunit: FAY30_20365.
2. 1-(5-Phospho-D-ribosyl)-ATP <=> Phosphoribosyl-AMP. 1-(5-Phospho-D-ribosyl)-ATP + H2O <=> Phosphoribosyl-AMP + Diphosphate (R04035, EC 3.6.1.31). Catalysed by phosphoribosyl-AMP cyclohydrolase / phosphoribosyl-ATP pyrophosphohydrolase: FAY30_20330.
3. Phosphoribosyl-AMP <=> 5-(5-Phospho-D-ribosylaminoformimino)-1-(5-phosphoribosyl)-imidazole-4-carboxamide. Phosphoribosyl-AMP + H2O <=> 5-(5-Phospho-D-ribosylaminoformimino)-1-(5-phosphoribosyl)-imidazole-4-carboxamide (R04037, EC 3.5.4.19). Catalysed by phosphoribosyl-AMP cyclohydrolase / phosphoribosyl-ATP pyrophosphohydrolase: FAY30_20330.
4. 5-(5-Phospho-D-ribosylaminoformimino)-1-(5-phosphoribosyl)-imidazole-4-carboxamide <=> N-(5'-Phospho-D-1'-ribulosylformimino)-5-amino-1-(5''-phospho-D-ribosyl)-4-imidazolecarboxamide (R04640, EC 5.3.1.16). Catalysed by phosphoribosylformimino-5-aminoimidazole carboxamide ribotide isomerase: hisA (FAY30_20340).
5. N-(5'-Phospho-D-1'-ribulosylformimino)-5-amino-1-(5''-phospho-D-ribosyl)-4-imidazolecarboxamide <=> D-erythro-1-(Imidazol-4-yl)glycerol 3-phosphate. N-(5'-Phospho-D-1'-ribulosylformimino)-5-amino-1-(5''-phospho-D-ribosyl)-4-imidazolecarboxamide + L-Glutamine <=> D-erythro-1-(Imidazol-4-yl)glycerol 3-phosphate + 1-(5'-Phosphoribosyl)-5-amino-4-imidazolecarboxamide + L-Glutamate (R04558, EC 4.3.2.10). Catalysed by imidazole glycerol-phosphate synthase subunit HisF: hisF (FAY30_20335); imidazole glycerol-phosphate synthase subunit HisH: hisH (FAY30_20345).
6. D-erythro-1-(Imidazol-4-yl)glycerol 3-phosphate <=> 3-(Imidazol-4-yl)-2-oxopropyl phosphate. D-erythro-1-(Imidazol-4-yl)glycerol 3-phosphate <=> 3-(Imidazol-4-yl)-2-oxopropyl phosphate + H2O (R03457, EC 4.2.1.19). Catalysed by imidazoleglycerol-phosphate dehydratase: hisB (FAY30_20350).
7. 3-(Imidazol-4-yl)-2-oxopropyl phosphate <=> L-Histidinol phosphate. L-Histidinol phosphate + 2-Oxoglutarate <=> 3-(Imidazol-4-yl)-2-oxopropyl phosphate + L-Glutamate (R03243, EC 2.6.1.9). Catalysed by histidinol-phosphate aminotransferase: FAY30_01180, hisC (FAY30_14040), FAY30_15965.
8. L-Histidinol phosphate <=> L-Histidinol. L-Histidinol phosphate + H2O <=> L-Histidinol + Orthophosphate (R03013, EC 3.1.3.15). Catalysed by histidinol-phosphatase (PHP family): FAY30_21735.
9. L-Histidinol <=> L-Histidinal. L-Histidinol + NAD+ <=> L-Histidinal + NADH + H+ (R03012, EC 1.1.1.23). Catalysed by histidinol dehydrogenase: hisD (FAY30_20355).
10. L-Histidinal <=> L-Histidine. L-Histidinal + H2O + NAD+ <=> L-Histidine + NADH + H+ (R01163, EC 1.1.1.23). Catalysed by histidinol dehydrogenase: hisD.

Lysine biosynthesis, acetyl-DAP pathway, aspartate => lysine (module M00525, complete in this genome):
1. L-Aspartate <=> 4-Phospho-L-aspartate. ATP + L-Aspartate <=> ADP + 4-Phospho-L-aspartate (R00480, EC 2.7.2.4). Catalysed by aspartate kinase: dapG (FAY30_09310), FAY30_14730, FAY30_18065.
